# Cardiolipin Biosynthesis CL(16:0/i-19:0/21:0/i-24:0) (SMP0283391)

Organism: Mus musculus
Category: Metabolite Pathway / Metabolic

## Summary
Cardiolipin (CL) is an important component of the inner mitochondrial membrane where it constitutes about 20% of the total lipid composition. It is essential for the optimal function of numerous enzymes that are involved in mitochondrial energy metabolism (Wikipedia). Cardiolipin biosynthesis occurs mainly in the mitochondria, but there also exists an alternative synthesis route for CDP-diacylglycerol that takes place in the endoplasmic reticulum. This second route may supplement this pathway. All membrane-localized enzymes are coloured dark green in the image. First, dihydroxyacetone phosphate (or glycerone phosphate) from glycolysis is used by the cytosolic enzyme glycerol-3-phosphate dehydrogenase [NAD(+)] to synthesize sn-glycerol 3-phosphate. Second, the mitochondrial outer membrane enzyme glycerol-3-phosphate acyltransferase esterifies an acyl-group to the sn-1 position of sn-glycerol 3-phosphate to form 1-acyl-sn-glycerol 3-phosphate (lysophosphatidic acid or LPA). Third, the enzyme 1-acyl-sn-glycerol-3-phosphate acyltransferase converts LPA into phosphatidic acid (PA or 1,2-diacyl-sn-glycerol 3-phosphate) by esterifying an acyl-group to the sn-2 position of the glycerol backbone. PA is then transferred to the inner mitochondrial membrane to continue cardiolipin synthesis. Fourth, magnesium-dependent phosphatidate cytidylyltransferase catalyzes the conversion of PA into CDP-diacylglycerol. Fifth, CDP-diacylglycerol--glycerol-3-phosphate 3-phosphatidyltransferase synthesizes phosphatidylglycerophosphate (PGP). Sixth, phosphatidylglycerophosphatase and protein-tyrosine phosphatase dephosphorylates PGP to form phosphatidylglycerol (PG). Last, cardiolipin synthase catalyzes the synthesis of cardiolipin by transferring a phosphatidyl group from a second CDP-diacylglycerol to PG. It requires a divalent metal cation cofactor.

## References
PMID 3027100, PMID 3755721, PMID 3015943, PMID 1721057, PMID 16682971, PMID 16141072